Drug metabolism - cytochrome P450 in Pseudomonas aeruginosa
Subsystem of Pseudomonas_aeruginosa_RSW8_SEED_model (liaochen1988/Source_code_for_Pseudomonas_Metabolomics_Paper), a genome-scale metabolic model of Pseudomonas aeruginosa. It holds 3 reactions and 6 genes.
The model file names no subsystems; reactions are grouped by the subsystem or pathway that their identifiers have in BiGG, VMH, KEGG or MetaCyc, so a group may be only a fragment of its pathway.

- NAD + 4-Hydroxy-5-phenyltetrahydro-1,3-oxazin-2-one <-> NADH + H+ + 5-Phenyl-1,3-oxazinane-2,4-dione in the cytosol_0. 4-hydroxy-5-phenyltetrahydro-1,3-oxazin-2-one:NAD+ oxidoreductase (EC 1.1.1.1), encoded by fig|287.6647.peg.6188 or fig|287.6647.peg.3277 or fig|287.6647.peg.3490 or fig|287.6647.peg.3626 or fig|287.6647.peg.6466 or fig|287.6647.peg.4609.
- NADH + H+ + Aldophosphamide <-> NAD + Alcophosphamide in the cytosol_0. alcophosphamide:NAD+ oxidoreductase (EC 1.1.1.1), encoded by fig|287.6647.peg.4609 or fig|287.6647.peg.6466 or fig|287.6647.peg.3626 or fig|287.6647.peg.3277 or fig|287.6647.peg.6188 or fig|287.6647.peg.3490.
- NAD + 2-Phenyl-1,3-propanediol monocarbamate <-> NADH + H+ + 3-Carbamoyl-2-phenylpropionaldehyde in the cytosol_0. 2-phenyl-1,3-propanediol monocarbamate:NAD+ oxidoreductase (EC 1.1.1.1), encoded by fig|287.6647.peg.6188 or fig|287.6647.peg.3277 or fig|287.6647.peg.3490 or fig|287.6647.peg.3626 or fig|287.6647.peg.6466 or fig|287.6647.peg.4609.